Carotenoid biosynthesis in Parabacteroides gordonii (metagenomic species pangenome msp_0098)
Subsystem of Gut microbiome atlas model msp_0098, a genome-scale metabolic model of Parabacteroides gordonii (metagenomic species pangenome msp_0098). It holds 5 reactions.
The model file names no subsystems; reactions are grouped by the subsystem or pathway that their identifiers have in BiGG, VMH, KEGG or MetaCyc, so a group may be only a fragment of its pathway.

1. rxn07352, EC 2.1.1.-
   S-Adenosyl-L-methionine + 3,4-Dehydrorhodopin → S-Adenosyl-homocysteine + H+ + Anhydrorhodovibrin  (cytosol)

2. rxn07355, EC 2.1.1.-
   S-Adenosyl-L-methionine + Hydroxyspirilloxanthin → S-Adenosyl-homocysteine + H+ + Spirilloxanthin  (cytosol)

3. rxn07358, EC 2.1.1.-
   S-Adenosyl-L-methionine + Rhodopin → S-Adenosyl-homocysteine + H+ + 3,4-Dihydroanhydrorhodovibrin  (cytosol)

4. rxn07360, EC 2.1.1.-
   S-Adenosyl-L-methionine + 3',4'-Dihydrorhodovibrin → S-Adenosyl-homocysteine + H+ + 3,4,3',4'-Tetrahydrospirilloxanthin  (cytosol)

5. rxn07366, EC 2.1.1.-
   S-Adenosyl-L-methionine + Demethylspheroidene → S-Adenosyl-homocysteine + H+ + Spheroidene  (cytosol)